2702.506 (emmamglass/bacterialvaginosis_interactions): Fructose and mannose metabolism
Organism: Gardnerella vaginalis
8 reactions and 8 genes.
The model file names no subsystems; reactions are grouped by the subsystem or pathway that their identifiers have in BiGG, VMH, KEGG or MetaCyc, so a group may be only a fragment of its pathway.
Gene identifiers with a prefix, such as bad:BAD_0422, appear to be sequence matches in KEGG and can belong to other species.

reaction | equation | compartment | EC | gene rule | PMID
alpha-D-Glucose aldose-ketose-isomerase | ALPHA-D-GLUCOSE <-> D-Fructose | cytosol | 5.3.1.5 | bad:BAD_0422 | -
ATP:D-fructose 6-phosphotransferase | ATP + D-Fructose <-> ADP + H+ + 6-O-phosphonato-beta-D-fructofuranose | cytosol | 2.7.1.1, 2.7.1.4 | gvh:HMPREF9231_0350 | -
L-Fuculose-1-Phosphate Lactaldehyde-Lyase | L-Fuculose1-phosphate <-> Glycerone-phosphate + L-Lactaldehyde | cytosol | 4.1.2.17 | rpne:NCTC8284_00979 | -
D-Fructose 1-phosphate D-glyceraldehyde-3-phosphate-lyase | D-fructose-1-phosphate <-> D-Glyceraldehyde + Glycerone-phosphate | cytosol | 4.1.2.13 | gvg:HMPREF0421_20056 | -
Mannose-1-Phosphate Guanylyltransferase | GTP + D-Mannose1-phosphate -> GDP-mannose + PPi | cytosol | 2.7.7.13 | ful:C4N20_04100 | -
L-fucose:NAD+ 1-oxidoreductase | L-Fucose + NAD <-> L-Fucono-1,5-lactone + NADH + H+ | cytosol | 1.1.1.122 | gvg:HMPREF0421_20694 | -
L-Fuconate hydro-lyase | L-Fuconate -> 2-Dehydro-3-deoxy-L-fuconate + H2O | cytosol | 4.2.1.68 | gvh:HMPREF9231_0870 | -
D-Mannose 6-phosphate 1,6-phosphomutase | D-Mannose1-phosphate <-> D-mannose-6-phosphate | cytosol | 5.4.2.8 | hea:HL652_03140 | -